Cardiolipin Biosynthesis CL(18:2(9Z,12Z)/20:3(11Z,14Z,17Z)/14:0/16:1(9Z)) (SMP0218117)

Organism: Homo sapiens
Category: Metabolite Pathway / Metabolic

Description:
Cardiolipin (CL) is an important component of the inner mitochondrial membrane where it constitutes about 20% of the total lipid composition. It is essential for the optimal function of numerous enzymes that are involved in mitochondrial energy metabolism (Wikipedia). Cardiolipin biosynthesis occurs mainly in the mitochondria, but there also exists an alternative synthesis route for CDP-diacylglycerol that takes place in the endoplasmic reticulum. This second route may supplement this pathway. All membrane-localized enzymes are coloured dark green in the image. First, dihydroxyacetone phosphate (or glycerone phosphate) from glycolysis is used by the cytosolic enzyme glycerol-3-phosphate dehydrogenase [NAD(+)] to synthesize sn-glycerol 3-phosphate. Second, the mitochondrial outer membrane enzyme glycerol-3-phosphate acyltransferase esterifies an acyl-group to the sn-1 position of sn-glycerol 3-phosphate to form 1-acyl-sn-glycerol 3-phosphate (lysophosphatidic acid or LPA). Third, the enzyme 1-acyl-sn-glycerol-3-phosphate acyltransferase converts LPA into phosphatidic acid (PA or 1,2-diacyl-sn-glycerol 3-phosphate) by esterifying an acyl-group to the sn-2 position of the glycerol backbone. PA is then transferred to the inner mitochondrial membrane to continue cardiolipin synthesis. Fourth, magnesium-dependent phosphatidate cytidylyltransferase catalyzes the conversion of PA into CDP-diacylglycerol. Fifth, CDP-diacylglycerol--glycerol-3-phosphate 3-phosphatidyltransferase synthesizes phosphatidylglycerophosphate (PGP). Sixth, phosphatidylglycerophosphatase and protein-tyrosine phosphatase dephosphorylates PGP to form phosphatidylglycerol (PG). Last, cardiolipin synthase catalyzes the synthesis of cardiolipin by transferring a phosphatidyl group from a second CDP-diacylglycerol to PG. It requires a divalent metal cation cofactor.

References:
PMID 16678169, PMID 21173190, PMID 22409430, PMID 18238778, PMID 16460752, PMID 24549054, PMID 7772607, PMID 14702039, PMID 17974005